GCA_900200035.1 (dienerlab/2026_strain_course): palmitoleate biosynthesis II (plants and bacteria)
Organism: an organism or community that the file does not name
5 reactions and 4 genes.

- H2O + Dodecanoyl-ACP => H+ + ACP + ddca in the cytosol. Dodecanoyl-[acyl-carrier-protein] hydrolase (EC 3.1.2.14), encoded by FZTC01000015_1_302 or FZTC01000015_1_310 or FZTC01000027_1_12 or FZTC01000052_1_105.
- H2O + Decanoyl-ACP => H+ + ACP + Decanoate in the cytosol. fatty-acyl-ACP hydrolase (EC 3.1.2.14), encoded by FZTC01000015_1_310.
- H2O + Myristoyl-ACP => H+ + ACP + Myristic acid in the cytosol. fatty-acyl-ACP hydrolase (EC 3.1.2.14), encoded by FZTC01000015_1_310.
- H2O + Octanoyl-ACP => H+ + ACP + octanoate in the cytosol. fatty-acyl-ACP hydrolase (EC 3.1.2.14), encoded by FZTC01000015_1_310.
- H2O + Octadecanoyl-ACP => H+ + ACP + ocdca in the cytosol. fatty-acyl-ACP hydrolase (EC 3.1.2.14), encoded by FZTC01000015_1_310.